One carbon pool by folate in Salmonella typhimurium (strain 14028s / SGSC 2262)
Subsystem of Path2Models BMID000000141920, a genome-scale metabolic model of Salmonella typhimurium (strain 14028s / SGSC 2262). It holds 27 reactions and 25 genes.
The model assigns no subsystems; reactions are grouped by the KEGG pathway of their KEGG reaction, so a group may be only a fragment of its pathway. Arrows are two-way because the pipeline did not curate directions.

reaction | equation | compartment | EC | gene rule | PMID
MNXR5095_i: 5,10-Methylenetetrahydrofolate:dUMP C-methyltransferase | (6R)-5,10-methylenetetrahydrofolate + dUMP ⇌ dTMP + dihydrofolate(2-) | intracellular | 2.1.1.45 | STM14_3617 or MetaCyc_GH9O_3723_MONOMER | -
MNXR14705_i: 5,6,7,8-tetrahydrofolate:NAD+ oxidoreductase | H(+) + NADH(2-) + dihydrofolate(2-) ⇌ (6S)-5,6,7,8-tetrahydrofolate + NAD(+) | intracellular | 1.5.1.3 | STM14_0106 | -
MNXR14999_i: dihydrofolate:NAD+ oxidoreductase | H(+) + NADH(2-) + folate ⇌ dihydrofolate(2-) + NAD(+) | intracellular | 1.5.1.3 | STM14_0106 | -
MNXR1561_i: 5,6,7,8-tetrahydrofolate:NADP+ oxidoreductase | H(+) + dihydrofolate(2-) + NADPH ⇌ NADP(+) + (6S)-5,6,7,8-tetrahydrofolate | intracellular | 1.5.1.3 | STM14_0106 or MetaCyc_GH9O_111_MONOMER | -
MNXR2269_i: dihydrofolate:NADP+ oxidoreductase | H(+) + NADPH + folate ⇌ dihydrofolate(2-) + NADP(+) | intracellular | 1.5.1.3 | STM14_0106 | -
MNXR3645_i: 5-methyltetrahydrofolate:NADP+ oxidoreductase | H(+) + (6R)-5,10-methylenetetrahydrofolate + NADPH ⇌ 5-methyltetrahydrofolate(2-) + NADP(+) | intracellular | 1.5.1.20, 1.7.99.5 | STM14_4935 | -
MNXR3495_i: 5-Methyltetrahydrofolate:L-homocysteine S-methyltransferase | L-methionine zwitterion + (6S)-5,6,7,8-tetrahydrofolate ⇌ homocysteine zwitterion + 5-methyltetrahydrofolate(2-) | intracellular | 2.1.1.13, 2.1.1.14 | STM14_5035 or STM14_4769 or MetaCyc_GH9O_5171_MONOMER | -
MNXR3644_i: 5-methyltetrahydrofolate:NAD+ oxidoreductase | H(+) + NADH(2-) + (6R)-5,10-methylenetetrahydrofolate ⇌ 5-methyltetrahydrofolate(2-) + NAD(+) | intracellular | 1.5.1.20 | STM14_4935 or MetaCyc_GH9O_5077_MONOMER | -
MNXR8683_i: 5-methyltetrahydrofolate:ferredoxin oxidoreductase | 2 H(+) + 2 reduced ferredoxin + (6R)-5,10-methylenetetrahydrofolate ⇌ 2 oxidized ferredoxin + 5-methyltetrahydrofolate(2-) | intracellular | 1.5.7.1 | STM14_4935 or MetaCyc_GH9O_5077_MONOMER | -
MNXR15078_i: Trimethylsulfonium:tetrahydrofolate N-methyltransferase | H(+) + 5-methyltetrahydrofolate(2-) + dimethyl sulfide ⇌ trimethylsulfonium + (6S)-5,6,7,8-tetrahydrofolate | intracellular | 2.1.1.19 | - | -
MNXR2551_i: 10-Formyltetrahydrofolate:5'-phosphoribosylglycinamide formyltransferase | H(+) + N(2)-formyl-N(1)-(5-phospho-D-ribosyl)glycinamide(2-) + (6S)-5,6,7,8-tetrahydrofolate ⇌ 10-formyltetrahydrofolate(2-) + N(1)-(5-phospho-D-ribosyl)glycinamide(1-) | intracellular | 2.1.2.2 | STM14_2288 or STM14_3065 or STM14_5017 or MetaCyc_GH9O_442_MONOMER | -
MNXR588_i: 10-Formyltetrahydrofolate:5'-phosphoribosyl-5-amino-4-imidazolecarboxamide formyltransferase | 10-formyltetrahydrofolate(2-) + 5-amino-1-(5-phospho-D-ribosyl)imidazole-4-carboxamide(2-) ⇌ 5-formamido-1-(5-phospho-D-ribosyl)imidazole-4-carboxamide(2-) + (6S)-5,6,7,8-tetrahydrofolate | intracellular | 2.1.2.3 | STM14_5017 or STM14_2288 or STM14_3065 or MetaCyc_GH9O_5155_MONOMER | -
MNXR2619_i: 5,10-Methylenetetrahydrofolate:glycine hydroxymethyltransferase | (6R)-5,10-methylenetetrahydrofolate + H2O + glycine ⇌ L-serine + (6S)-5,6,7,8-tetrahydrofolate | intracellular | 2.1.2.1 | STM14_3133 or STM14_3689 or MetaCyc_GH9O_373_MONOMER or MetaCyc_GH9O_2587_MONOMER | -
MNXR55550_i: S-aminomethyldihydrolipoylprotein:(6S)-tetrahydrofolate aminomethyltransferase (ammonia-forming) | NH4(+) + dihydrolipoylprotein + (6R)-5,10-methylenetetrahydrofolate ⇌ (6S)-5,6,7,8-tetrahydrofolate + S(8)-aminomethyldihydrolipoylprotein | intracellular | 2.1.2.10 | STM14_3689 or STM14_3133 | -
MNXR2317_i: 10-Formyltetrahydrofolate amidohydrolase | H2O + 10-formyltetrahydrofolate(2-) ⇌ H(+) + formate + (6S)-5,6,7,8-tetrahydrofolate | intracellular | 3.5.1.10 | STM14_2122 or MetaCyc_GH9O_1482_MONOMER | -
MNXR2319_i: Formate:tetrahydrofolate ligase (ADP-forming) | ATP + formate + (6S)-5,6,7,8-tetrahydrofolate ⇌ 10-formyltetrahydrofolate(2-) + ADP + phosphate | intracellular | 3.5.4.9, 6.3.4.3 | STM14_2288 or STM14_3065 or STM14_5017 or MetaCyc_GH9O_3015_MONOMER | -
MNXR3641_i: 5,10-Methenyltetrahydrofolate 5-hydrolase (decyclizing) | H2O + (6R)-5,10-methenyltetrahydrofolate ⇌ H(+) + 10-formyltetrahydrofolate(2-) | intracellular | 3.5.4.9, 6.3.4.3 | STM14_0632 or MetaCyc_GH9O_3015_MONOMER | -
MNXR55425_i: 10-Formyltetrahydrofolate:L-methionyl-tRNA N-formyltransferase | (6S)-5,6,7,8-tetrahydrofolate + N-formylmethionyl-tRNA(fMet) ⇌ 10-formyltetrahydrofolate(2-) + Met-tRNA(Met) | intracellular | 2.1.2.9 | STM14_4110 | -
MNXR15637_i: R04326 | H2O + N(1)-(5-phospho-D-ribosyl)glycinamide(1-) + (6R)-5,10-methenyltetrahydrofolate ⇌ 2 H(+) + N(2)-formyl-N(1)-(5-phospho-D-ribosyl)glycinamide(2-) + (6S)-5,6,7,8-tetrahydrofolate | intracellular | 2.1.2.2 | STM14_2288 or STM14_3065 | -
MNXR14706_i: 5,6,7,8-tetrahydrofolate:NAD+ oxidoreductase | 2 H(+) + 2 NADH(2-) + folate ⇌ (6S)-5,6,7,8-tetrahydrofolate + 2 NAD(+) | intracellular | 1.5.1.3 | STM14_0106 | -
MNXR3643_i: 5,10-methylenetetrahydrofolate:NAD+ oxidoreductase | (6R)-5,10-methylenetetrahydrofolate + NAD(+) ⇌ NADH(2-) + (6R)-5,10-methenyltetrahydrofolate | intracellular | 1.5.1.15, 1.5.1.5 | STM14_0632 or MetaCyc_GH9O_3015_MONOMER | -
MNXR3642_i: 5,10-methylenetetrahydrofolate:NADP+ oxidoreductase | (6R)-5,10-methylenetetrahydrofolate + NADP(+) ⇌ (6R)-5,10-methenyltetrahydrofolate + NADPH | intracellular | 1.5.1.5 | STM14_0632 or MetaCyc_GH9O_3015_MONOMER | -
MNXR55443_i: 5-Formyltetrahydrofolate cyclo-ligase (ADP-forming) | H(+) + ATP + 5-Formyltetrahydrofolate ⇌ H(+) + (6R)-5,10-methenyltetrahydrofolate + ADP + phosphate | intracellular | 6.3.3.2 | STM14_3698 | -
MNXR55428_i: S-Aminomethyldihydrolipoylprotein:(6S)-tetrahydrofolate aminomethyltransferase (ammonia-forming) | H2O + (6R)-5,10-methenyltetrahydrofolate ⇌ H(+) + 5-Formyltetrahydrofolate | intracellular | 2.1.2.10 | STM14_3689 | -
MNXR14707_i: 5,6,7,8-tetrahydrofolate:NADP+ oxidoreductase | 2 H(+) + 2 NADPH + folate ⇌ 2 NADP(+) + (6S)-5,6,7,8-tetrahydrofolate | intracellular | 1.5.1.3 | STM14_0106 | -
MNXR32839_i: 5-Formiminotetrahydrofolate:L-glutamate N-formiminotransferase | L-glutamate + 5-formimidoyltetrahydrofolate(2-) ⇌ N-formimidoyl-L-glutamate(1-) + (6S)-5,6,7,8-tetrahydrofolate | intracellular | 2.1.2.5, 4.3.1.4 | STM14_0914 | -
MNXR14750_i: 5,10-Methylenetetrahydrofolate:D-alanine 2-hydroxymethyltransferase | D-alanine zwitterion + (6R)-5,10-methylenetetrahydrofolate + H2O ⇌ 2-methylserine zwitterion + (6S)-5,6,7,8-tetrahydrofolate | intracellular | 2.1.2.7 | STM14_3133 or STM14_3689 | -